One subsystem of fumarateaerobicNH4 (SBRG/MetPath), a genome-scale metabolic model of Escherichia coli str. K-12 substr. MG1655: 14 reactions and 15 genes.

1. D-serine dehydrogenase
   NADP+ + D-Serine <=> 2-Aminomalonate semialdehyde + H+ + NADPH  (cytosol)
   Genes: ydfG [b1539]

2. L-serine dehydrogenase, EC 1.1.1.276
   NADP+ + L-Serine <=> 2-Aminomalonate semialdehyde + H+ + NADPH  (cytosol)
   Genes: ydfG [b1539]

3. Glycerate kinase, EC 2.7.1.165, 2.7.1.31
   ATP + (R)-Glycerate => D-Glycerate 2-phosphate + ADP + H+  (cytosol)
   Genes: garK [b3124]

4. N-methyltryptophan oxidase, EC 1.5.3.2
   N-Methyltryptophan + H2O + O2 => Formaldehyde + Hydrogen peroxide + L-Tryptophan  (cytosol)
   Genes: solA [b1059]

5. Phosphoglycerate dehydrogenase, EC 1.1.1.95
   3-Phospho-D-glycerate + NAD+ => 3-Phosphohydroxypyruvate + H+ + NADH  (cytosol)
   Genes: serA [b2913]

6. Phosphoserine transaminase, EC 2.6.1.52
   3-Phosphohydroxypyruvate + L-Glutamate => 2-Oxoglutarate + O-Phospho-L-serine  (cytosol)
   Genes: serC [b0907]

7. Phosphoserine phosphatase (L-serine), EC 3.1.3.3
   H2O + O-Phospho-L-serine => Phosphate + L-Serine  (cytosol)
   Genes: serB [b4388]

8. Glycine hydroxymethyltransferase, reversible, EC 2.1.2.1
   L-Serine + 5,6,7,8-Tetrahydrofolate <=> Glycine + H2O + 5,10-Methylenetetrahydrofolate  (cytosol)
   Genes: glyA [b2551]

9. Glycine C-acetyltransferase, EC 2.3.1.29, 2.3.1.37
   Acetyl-CoA + Glycine <=> L-2-Amino-3-oxobutanoate + CoA  (cytosol)
   Genes: kbl [b3617]

10. L-serine deaminase, EC 4.3.1.15, 4.3.1.17, 4.3.1.19
   L-Serine => Ammonium + Pyruvate  (cytosol)
   Genes: tdcG [b4471] or sdaA [b1814] or sdaB [b2797] or tnaA [b3708]

11. Phospho-L-serine phosphatase (periplasmic), EC 3.1.3.3
   H2O + O-Phospho-L-serine => Phosphate + L-Serine  (periplasm)
   Genes: aphA [b4055]

12. Sarcosine oxidase, EC 1.5.3.1
   H2O + O2 + Sarcosine => Formaldehyde + Glycine + Hydrogen peroxide  (cytosol)
   Genes: solA [b1059]

13. D-serine deaminase, EC 4.3.1.18
   D-Serine => Ammonium + Pyruvate  (cytosol)
   Genes: dsdA [b2366]

14. L-threonine dehydrogenase, EC 1.1.1.103
   NAD+ + L-Threonine => L-2-Amino-3-oxobutanoate + H+ + NADH  (cytosol)
   Genes: tdh [b3616]

Genes: ydfG, glyA, kbl, garK, solA, serA, serC, serB, aphA, dsdA, tdcG, sdaA, sdaB, tnaA, tdh

Subsystem: Glycine and Serine Metabolism